Path2Models BMID000000141126: Xylene degradation
Organism: Propionibacterium freudenreichii subsp. shermanii (strain ATCC 9614 / CIP 103027 / CIRM-BIA1)
2 reactions and 2 genes.
The model assigns no subsystems; reactions are grouped by the KEGG pathway of their KEGG reaction, so a group may be only a fragment of its pathway. Arrows are two-way because the pipeline did not curate directions.

1. propanal:NAD+ oxidoreductase (CoA-acylating), EC 1.2.1.10, 1.2.1.27
   H(+) + NADH(2-) + propionyl-CoA(4-) <=> CoA + NAD(+) + propanal  (intracellular)
   Genes: PFREUD_09130
   KEGG R09097

2. R05247, EC 1.13.11.-, 1.14.12.-
   H(+) + NADH(2-) + dioxygen + p-cumate <=> cis-5,6-dihydroxy-4-isopropylcyclohexa-1,3-dienecarboxylate + NAD(+)  (intracellular)
   Genes: PFREUD_14960
   KEGG R05247